Geobacillus_kaustophilus_HTA426_SEED_model (yw595/SEED): Pentose phosphate pathway
Organism: Geobacillus kaustophilus HTA426
5 reactions and 4 genes.

reaction | equation | compartment | EC | gene rule | PMID
rxn01200: Sedoheptulose-7-phosphate:D-glyceraldehyde-3-phosphate | Glyceraldehyde3-phosphate + Sedoheptulose7-phosphate ⇌ ribose-5-phosphate + D-Xylulose5-phosphate | cytosol | 2.2.1.1 | peg.181 | -
rxn00785: D-Fructose 6-phosphate:D-glyceraldehyde-3-phosphate glycolaldehyde | D-fructose-6-phosphate + Glyceraldehyde3-phosphate ⇌ D-Xylulose5-phosphate + D-Erythrose4-phosphate | cytosol | 2.2.1.1 | peg.181 | -
rxn01116: D-Ribulose-5-phosphate 3-epimerase | D-Ribulose5-phosphate ⇌ D-Xylulose5-phosphate | cytosol | 5.1.3.1 | peg.2278 | -
rxn01333: Sedoheptulose-7-phosphate:D-glyceraldehyde-3-phosphate | Glyceraldehyde3-phosphate + Sedoheptulose7-phosphate ⇌ D-fructose-6-phosphate + D-Erythrose4-phosphate | cytosol | 2.2.1.2 | peg.3426 | -
rxn01975: beta-D-Glucose-6-phosphate:NADP+ 1-oxoreductase | NADP + beta-D-Glucose 6-phosphate ⇌ NADPH + H+ + 6-phospho-D-glucono-1-5-lactone | cytosol | 1.1.1.49 | peg.1194 | -

Genes: peg.181, peg.3426, peg.2278, peg.1194